# Inositol phosphate metabolism - Myxococcus sp. SDU36
KEGG pathway myk00562
Organism: Myxococcus sp. SDU36 (Prokaryotes > Bacteria > Myxococcota > Myxococcus)
Projected from a reference pathway through KEGG orthologs, so not all of it need apply to this organism.
Only part of this genome's gene assignments is listed here.
Class: Metabolism > Carbohydrate metabolism

Reactions:
  Glycerone phosphate => D-Glyceraldehyde 3-phosphate. D-Glyceraldehyde 3-phosphate <=> Glycerone phosphate (R01015, EC 5.3.1.1). Catalysed by triosephosphate isomerase (TIM): tpiA (KGD87_03275).
